unknown_taxon_SEED_model (freiburgermsu/CommScores): L-idonate degradation
Organism: an organism or community that the file does not name
3 reactions and 4 genes.
The model file names no subsystems; reactions are grouped by the subsystem or pathway that their identifiers have in BiGG, VMH, KEGG or MetaCyc, so a group may be only a fragment of its pathway.

- NADP + GLCN <=> NADPH + H+ + 5-Dehydrogluconate in the cytosol. D-Gluconate:NADP+ 5-oxidoreductase (EC 1.1.1.69), encoded by EL_S16_assembly.RAST.CDS.959 or EL_S16_assembly.RAST.CDS.959_mRNA.
- NADP + L-Idonate <=> NADPH + H+ + 5-Dehydrogluconate in the cytosol. L-Idonate:NADP oxidoreductase (EC 1.1.1.128, 1.1.1.264), encoded by EL_S16_assembly.RAST.CDS.958 or EL_S16_assembly.RAST.CDS.958_mRNA.
- NAD + L-Idonate <=> NADH + H+ + 5-Dehydrogluconate in the cytosol. L-Idonate:NAD oxidoreductase (EC 1.1.1.264, 1.1.1.366), encoded by EL_S16_assembly.RAST.CDS.958 or EL_S16_assembly.RAST.CDS.958_mRNA.